One subsystem of KBase model GCF_000695095.2, a genome-scale metabolic model of Gemmatimonas phototrophica: 7 reactions and 5 genes.
The model file names no subsystems; reactions are grouped by the subsystem or pathway that their identifiers have in BiGG, VMH, KEGG or MetaCyc, so a group may be only a fragment of its pathway.

- NADP + 5-Methyltetrahydrofolate ⇌ NADPH + H+ + 5-10-Methylenetetrahydrofolate in the cytosol. 5-methyltetrahydrofolate:NADP+ oxidoreductase (EC 1.5.1.20), encoded by GEMMAAP_RS03565.
- NADP + 5-10-Methylenetetrahydrofolate ⇌ NADPH + 5-10-Methenyltetrahydrofolate in the cytosol. 5,10-methylenetetrahydrofolate:NADP+ oxidoreductase (EC 1.5.1.5), encoded by GEMMAAP_RS09825.
- H2O + 5-10-Methenyltetrahydrofolate ⇌ H+ + 10-Formyltetrahydrofolate in the cytosol. 5,10-Methenyltetrahydrofolate 5-hydrolase(decyclizing) (EC 3.5.4.9), encoded by GEMMAAP_RS18285 or GEMMAAP_RS09825.
- ATP + Formate + Tetrahydrofolate ⇌ ADP + Phosphate + 10-Formyltetrahydrofolate in the cytosol. Formate:tetrahydrofolate ligase (ADP-forming) (EC 6.3.4.3), encoded by GEMMAAP_RS18285.
- NAD + 5-Methyltetrahydrofolate ⇌ NADH + H+ + 5-10-Methylenetetrahydrofolate in the cytosol. 5-methyltetrahydrofolate:NAD+ oxidoreductase (EC 1.5.1.20), encoded by GEMMAAP_RS03565.
- NADP + Tetrahydrofolate ⇌ NADPH + H+ + Dihydrofolate in the cytosol. 5,6,7,8-Tetrahydrofolate:NADP+ oxidoreductase (EC 1.5.1.3), encoded by GEMMAAP_RS10450 or GEMMAAP_RS17510.
- NADP + Dihydrofolate ⇌ NADPH + H+ + Folate in the cytosol. Dihydrofolate:NADP+ oxidoreductase (EC 1.5.1.3), encoded by GEMMAAP_RS10450 or GEMMAAP_RS17510.

Genes: GEMMAAP_RS03565, GEMMAAP_RS09825, GEMMAAP_RS18285, GEMMAAP_RS10450, GEMMAAP_RS17510

Subsystem: One carbon pool by folate